Glutamate metabolism in an organism or community that the file does not name
Subsystem of 1114_or_mb1_mdr_rdr_dp_mb2_lib_bz_fix (JorgeAEP/JorgeEspejel_MasterThesis), a genome-scale metabolic model of an organism or community that the file does not name. It holds 3 reactions and 6 genes.
The model file names no subsystems; reactions are grouped by the subsystem or pathway that their identifiers have in BiGG, VMH, KEGG or MetaCyc, so a group may be only a fragment of its pathway.

1. UDP N acetylglucosamine diphosphorylase (UDPACGLP), EC 2.7.7.23
   N-Acetyl-D-glucosamine 1-phosphate + H+ + UTP ⇌ Diphosphate + UDP-N-acetyl-D-galactosamine  (cytosol)

2. Glutamine synthetase (GLNS), EC 6.3.1.2
   ATP + L-Glutamate + Ammonium → ADP + L-Glutamine + H+ + Phosphate  (cytosol)
   Genes: OCMEHE_01792 or OCMEHE_02565 or OCMEHE_02571 or OCMEHE_02980

3. Glutamate synthase (NADPH) (GLUSy), EC 1.4.1.13
   2-Oxoglutarate + L-Glutamine + H+ + Nicotinamide adenine dinucleotide phosphate - reduced → 2 L-Glutamate + Nicotinamide adenine dinucleotide phosphate  (cytosol)
   Genes: OCMEHE_02786 and OCMEHE_02787